Cardiolipin Biosynthesis CL(18:2(9Z,12Z)/18:2(9Z,12Z)/18:2(9Z,12Z)/20:4(5Z,8Z,11Z,14Z)) (SMP0029407, PW030284)

Organism: Homo sapiens
Category: Metabolic

Summary
Cardiolipin (CL) is an important component of the inner mitochondrial membrane where it constitutes about 20% of the total lipid composition. It is essential for the optimal function of numerous enzymes that are involved in mitochondrial energy metabolism. (Wikipedia) Cardiolipin biosynthesis occurs mainly in the mitochondria, but there also exists an alternative synthesis route for CDP-diacylglycerol that takes place in the endoplasmic reticulum. This second route may supplement this pathway. All membrane-localized enzymes are coloured dark green in the image. First, dihydroxyacetone phosphate (or glycerone phosphate) from glycolysis is used by the cytosolic enzyme glycerol-3-phosphate dehydrogenase [NAD(+)] to synthesize sn-glycerol 3-phosphate. Second, the mitochondrial outer membrane enzyme glycerol-3-phosphate acyltransferase esterifies an acyl-group to the sn-1 position of sn-glycerol 3-phosphate to form 1-acyl-sn-glycerol 3-phosphate (lysophosphatidic acid or LPA). Third, the enzyme 1-acyl-sn-glycerol-3-phosphate acyltransferase converts LPA into phosphatidic acid (PA or 1,2-diacyl-sn-glycerol 3-phosphate) by esterifying an acyl-group to the sn-2 position of the glycerol backbone. PA is then transferred to the inner mitochondrial membrane to continue cardiolipin synthesis. Fourth, magnesium-dependent phosphatidate cytidylyltransferase catalyzes the conversion of PA into CDP-diacylglycerol. Fifth, CDP-diacylglycerol--glycerol-3-phosphate 3-phosphatidyltransferase synthesizes phosphatidylglycerophosphate (PGP). Sixth, phosphatidylglycerophosphatase and protein-tyrosine phosphatase dephosphorylates PGP to form phosphatidylglycerol (PG). Last, cardiolipin synthase catalyzes the synthesis of cardiolipin by transferring a phosphatidyl group from a second CDP-diacylglycerol to PG. It requires a divalent metal cation cofactor.

Reactions
1. NADH + Dihydroxyacetone phosphate + Hydrogen Ion => NAD + Glycerol 3-phosphate; catalyst: Glycerol-3-phosphate dehydrogenase [NAD(+)], cytoplasmic (GPD1)
2. Linoleoyl-CoA + Glycerol 3-phosphate => Coenzyme A + LPA(18:2(9Z,12Z)/0:0); catalyst: Glycerol-3-phosphate acyltransferase 1, mitochondrial (GPAM)
3. Linoleoyl-CoA + LPA(18:2(9Z,12Z)/0:0) => Coenzyme A + PA(18:2(9Z,12Z)/18:2(9Z,12Z)); catalyst: 1-acyl-sn-glycerol-3-phosphate acyltransferase epsilon (AGPAT5)
4. Cytidine triphosphate + PA(18:2(9Z,12Z)/18:2(9Z,12Z)) => CDP-DG(18:2(9Z,12Z)/18:2(9Z,12Z)) + Pyrophosphate; catalyst: Phosphatidate cytidylyltransferase 2 (CDS2); EC 2.7.7.41
5. CDP-DG(18:2(9Z,12Z)/18:2(9Z,12Z)) + Glycerol 3-phosphate => Cytidine monophosphate + PGP(18:2(9Z,12Z)/18:2(9Z,12Z)); catalyst: CDP-diacylglycerol--glycerol-3-phosphate 3-phosphatidyltransferase, mitochondrial (PGS1); EC 2.7.8.5
6. Water + PGP(18:2(9Z,12Z)/18:2(9Z,12Z)) => Phosphate + PG(18:2(9Z,12Z)/18:2(9Z,12Z)); catalyst: Phosphatidylglycerophosphatase and protein-tyrosine phosphatase 1 (PTPMT1)
7. CDP-DG(18:2(9Z,12Z)/20:4(5Z,8Z,11Z,14Z)) + PG(18:2(9Z,12Z)/18:2(9Z,12Z)) => Cytidine monophosphate + CL(18:2(9Z,12Z)/18:2(9Z,12Z)/18:2(9Z,12Z)/20:4(5Z,8Z,11Z,14Z)); catalyst: Cardiolipin synthase (CRLS1)

Linked pathways
Glycolysis via Dihydroxyacetone phosphate

Proteins
Phosphatidate cytidylyltransferase 2 (CDS2, O95674); Cardiolipin synthase (CRLS1, Q9UJA2); CDP-diacylglycerol--glycerol-3-phosphate 3-phosphatidyltransferase, mitochondrial (PGS1, Q32NB8); Glycerol-3-phosphate acyltransferase 1, mitochondrial (GPAM, Q9HCL2); Glycerol-3-phosphate dehydrogenase [NAD(+)], cytoplasmic (GPD1, P21695); Phosphatidylglycerophosphatase and protein-tyrosine phosphatase 1 (PTPMT1, Q8WUK0); 1-acyl-sn-glycerol-3-phosphate acyltransferase epsilon (AGPAT5, Q9NUQ2)

Metabolites
CDP-DG(18:2(9Z,12Z)/18:2(9Z,12Z)); CDP-DG(18:2(9Z,12Z)/20:4(5Z,8Z,11Z,14Z)); CL(18:2(9Z,12Z)/18:2(9Z,12Z)/18:2(9Z,12Z)/20:4(5Z,8Z,11Z,14Z)); Coenzyme A; Cytidine monophosphate; Cytidine triphosphate; Dihydroxyacetone phosphate; Glycerol 3-phosphate; Hydrogen Ion; LPA(18:2(9Z,12Z)/0:0); Linoleoyl-CoA; NAD; NADH; PA(18:2(9Z,12Z)/18:2(9Z,12Z)); PG(18:2(9Z,12Z)/18:2(9Z,12Z)); PGP(18:2(9Z,12Z)/18:2(9Z,12Z)); Phosphate; Pyrophosphate; Water

References
PMID 16678169, PMID 21173190, PMID 22409430, PMID 18238778, PMID 16460752, PMID 24549054, PMID 7772607, PMID 14702039, PMID 17974005